SRR9206290.asm1 (Gibbons-Lab/2021_microbiome_course_data): 4 hydroxyphenylacetate catabolism
Organism: an organism or community that the file does not name
5 reactions and 1 gene.
The model file names no subsystems; reactions are grouped by the subsystem or pathway that their identifiers have in BiGG, VMH, KEGG or MetaCyc, so a group may be only a fragment of its pathway.

1. 4 hydroxyphenylacetate 3 monooxygenase FADH2 (4HOXPACMOF), EC 1.14.14.9
   4-Hydroxyphenylacetate + Flavin adenine dinucleotide reduced + O2 -> 3-4-Dihydroxyphenylacetate + Flavin adenine dinucleotide oxidized + H2O  (cytosol)

2. 3 4 dihydroxyphenylacetate 2 3 dioxygenase (DHPDO), EC 1.13.11.15
   3-4-Dihydroxyphenylacetate + O2 -> 2-Hydroxy-5-carboxymethylmuconate-Semialdehyde + H+  (cytosol)

3. 4 carboxy 2 hydroxymuconate 6 semialdehyde dehydrogenase (CMCMSAD), EC 1.1.1.312, 1.2.1.60
   2-Hydroxy-5-carboxymethylmuconate-Semialdehyde + H2O + Nicotinamide adenine dinucleotide -> 5-Carboxymethyl-2-hydroxymuconate + 2 H+ + Nicotinamide adenine dinucleotide - reduced  (cytosol)

4. 5 carboxymethyl 2 hydroxymuconate delta isomerase (CMHMI), EC 5.3.3.10
   5-Carboxymethyl-2-hydroxymuconate -> 5-Carboxy-2-oxohept-3-enedioate  (cytosol)

5. 5 carboxy 2 oxohept 3 enedioate decarboxylation (OPTCCL)
   5-Carboxy-2-oxohept-3-enedioate + H+ -> 2-Hydroxyhepta-2-4-dienedioate + CO2  (cytosol)
   Genes: k141_37_51